AGORA2 Escherichia coli KTE215: O-glycan degradation
Organism: Escherichia coli KTE215
5 reactions and 2 genes.

reaction | equation | compartment | EC | gene rule | PMID
GD1b synthase | CMP-N-acetyl-beta-neuraminate(2-) + ganglioside GM1 <=> CMP + GD1b + proton | cytosol | - | A175_RS20300 | -
GD2 synthase | N-Acetyl-D-galactosaminyl-1,4-beta-N-acetylneuraminyl-2,3-alpha-D- galactosyl-1,4-beta-D-glucosylceramide + CMP-N-acetyl-beta-neuraminate(2-) <=> CMP + GD2 + proton | cytosol | - | A175_RS20300 | -
GQ1 synthase | CMP-N-acetyl-beta-neuraminate(2-) + GT1a <=> CMP + GQ1 + proton | cytosol | - | A175_RS20300 | -
GT1b synthase | CMP-N-acetyl-beta-neuraminate(2-) + N-acetylneuraminosyl-D-galactosyl-N-acetyl-D-galactosaminyl-(N-acetylneuraminosyl)-D-galactosyl-D-glucosylceramide dianion <=> CMP + GT1b + proton | cytosol | - | A175_RS20300 | -
Sialidase, Cytosol (Neu2) | GT1b + Water => N-acetylneuraminate + GD1b | cytosol | - | WP_000871488.1 | -

Genes: A175_RS20300, WP_000871488.1